Organism: Homo sapiens
Category: Metabolite Pathway / Metabolic

Description:
A triglyceride (TG, triacylglycerol, TAG, or triacylglyceride) is an ester derived from glycerol and three fatty acids. Triglycerides are the main constituents of body fat in humans and other animals, as well as vegetable fat. They are also present in the blood to enable the bidirectional transference of adipose fat and blood glucose from the liver, and are a major component of human skin oils. (Wikipedia) De novo biosynthesis of triglycerides is also known as the phosphatidic acid pathway, and it is mainly associated with the liver and adipose tissue. All membrane-localized enzymes are coloured dark green in the image. First, dihydroxyacetone phosphate (or glycerone phosphate) from glycolysis is used by the cytosolic enzyme glycerol-3-phosphate dehydrogenase [NAD(+)] to synthesize sn-glycerol 3-phosphate. Second, the mitochondrial outer membrane enzyme glycerol-3-phosphate acyltransferase esterifies an acyl-group to the sn-1 position of sn-glycerol 3-phosphate to form 1-acyl-sn-glycerol 3-phosphate (lysophosphatidic acid or LPA). The next three steps are localized to the endoplasmic reticulum membrane. The enzyme 1-acyl-sn-glycerol-3-phosphate acyltransferase converts LPA into phosphatidic acid (1,2-diacyl-sn-glycerol 3-phosphate) by esterifying an acyl-group to the sn-2 position of the glycerol backbone. Next, magnesium-dependent phosphatidate phosphatase catalyzes the conversion of phosphatidic acid into diacylglycerol. Last, the enzyme diacylglycerol O-acyltransferase synthesizes triacylglycerol from diacylglycerol and a fatty acyl-CoA.

Proteins:
Glycerol-3-phosphate acyltransferase 1, mitochondrial (GPAM, Q9HCL2); Glycerol-3-phosphate dehydrogenase [NAD(+)], cytoplasmic (GPD1, P21695); 1-acyl-sn-glycerol-3-phosphate acyltransferase alpha (AGPAT1, Q99943); Diacylglycerol O-acyltransferase 1 (DGAT1, O75907); Phosphatidate phosphatase LPIN1 (LPIN1, Q14693)

Metabolites:
Coenzyme A; DG(20:3(5Z,8Z,11Z)/18:4(6Z,9Z,12Z,15Z)/0:0); Dihydroxyacetone phosphate; Glycerol 3-phosphate; Hydrogen Ion; LPA(20:3(5Z,8Z,11Z)/0:0); Meadoyl-CoA; NAD; NADH; Osbondoyl-CoA; PA(20:3(5Z,8Z,11Z)/18:4(6Z,9Z,12Z,15Z)); Phosphate; Stearidonoyl-CoA; TG(20:3(5Z,8Z,11Z)/18:4(6Z,9Z,12Z,15Z)/22:5(4Z,7Z,10Z,13Z,16Z)); Water

Reactions:
1. NADH + Dihydroxyacetone phosphate + Hydrogen Ion => NAD + Glycerol 3-phosphate; catalysed by Glycerol-3-phosphate dehydrogenase [NAD(+)], cytoplasmic (GPD1)
2. Meadoyl-CoA + Glycerol 3-phosphate => Coenzyme A + LPA(20:3(5Z,8Z,11Z)/0:0); catalysed by Glycerol-3-phosphate acyltransferase 1, mitochondrial (GPAM)
3. LPA(20:3(5Z,8Z,11Z)/0:0) + Stearidonoyl-CoA => Coenzyme A + PA(20:3(5Z,8Z,11Z)/18:4(6Z,9Z,12Z,15Z)); catalysed by 1-acyl-sn-glycerol-3-phosphate acyltransferase alpha (AGPAT1)
4. Water + PA(20:3(5Z,8Z,11Z)/18:4(6Z,9Z,12Z,15Z)) => DG(20:3(5Z,8Z,11Z)/18:4(6Z,9Z,12Z,15Z)/0:0) + Phosphate; catalysed by Phosphatidate phosphatase LPIN1 (LPIN1)
5. Osbondoyl-CoA + DG(20:3(5Z,8Z,11Z)/18:4(6Z,9Z,12Z,15Z)/0:0) => Coenzyme A + TG(20:3(5Z,8Z,11Z)/18:4(6Z,9Z,12Z,15Z)/22:5(4Z,7Z,10Z,13Z,16Z)); catalysed by Diacylglycerol O-acyltransferase 1 (DGAT1)

Linked pathways:
Glycolysis via Dihydroxyacetone phosphate

References:
PMID 18238778, PMID 21873652, PMID 16214399, PMID 8944226, PMID 24549054, PMID 7772607, PMID 14702039, PMID 17974005

Pathway: De Novo Triacylglycerol Biosynthesis TG(20:3(5Z,8Z,11Z)/18:4(6Z,9Z,12Z,15Z)/22:5(4Z,7Z,10Z,13Z,16Z)) (SMP0023332, PW024207)